Ecoli2011-iJO1366 (ankueken/network_reduction_by_balanced_complexes): Transport, Outer Membrane Porin (part 4 of 4)
Organism: Escherichia coli str. K-12 substr. MG1655
536 reactions and 7 genes.

402. Orotate transport via diffusion (extracellular to periplasm) (OROTtex_b)
   Orotate [periplasm] → Orotate [extracellular]
   Genes: ompC [b2215] or ompN [b1377] or ompF [b0929] or phoE [b0241]

403. phenethylacetaldehyde transport via diffusion (extracellular to periplasm) (PACALDtex_f)
   Phenylacetaldehyde [extracellular] → Phenylacetaldehyde [periplasm]
   Genes: phoE [b0241] or ompF [b0929] or ompN [b1377] or ompC [b2215]

404. phenethylacetaldehyde transport via diffusion (extracellular to periplasm) (PACALDtex_b)
   Phenylacetaldehyde [periplasm] → Phenylacetaldehyde [extracellular]
   Genes: phoE [b0241] or ompF [b0929] or ompN [b1377] or ompC [b2215]

405. phenethylamine transport via diffusion (extracellular to periplasm) (PEAMNtex_f)
   Phenethylamine [extracellular] → Phenethylamine [periplasm]
   Genes: phoE [b0241] or ompF [b0929] or ompN [b1377] or ompC [b2215]

406. phenethylamine transport via diffusion (extracellular to periplasm) (PEAMNtex_b)
   Phenethylamine [periplasm] → Phenethylamine [extracellular]
   Genes: phoE [b0241] or ompF [b0929] or ompN [b1377] or ompC [b2215]

407. L-phenylalanine transport via diffusion (extracellular to periplasm) (PHEtex_f)
   L-Phenylalanine [extracellular] → L-Phenylalanine [periplasm]
   Genes: phoE [b0241] or ompF [b0929] or ompN [b1377] or ompC [b2215]

408. L-phenylalanine transport via diffusion (extracellular to periplasm) (PHEtex_b)
   L-Phenylalanine [periplasm] → L-Phenylalanine [extracellular]
   Genes: phoE [b0241] or ompF [b0929] or ompN [b1377] or ompC [b2215]

409. Pantothenate transport via diffusion (extracellular to periplasm) (PNTOtex_f)
   (R)-Pantothenate [extracellular] → (R)-Pantothenate [periplasm]
   Genes: phoE [b0241] or ompF [b0929] or ompN [b1377] or ompC [b2215]

410. Pantothenate transport via diffusion (extracellular to periplasm) (PNTOtex_b)
   (R)-Pantothenate [periplasm] → (R)-Pantothenate [extracellular]
   Genes: phoE [b0241] or ompF [b0929] or ompN [b1377] or ompC [b2215]

411. propanal transport via diffusion (extracellular to periplasm) (PPALtex_f)
   Propanal [extracellular] → Propanal [periplasm]
   Genes: phoE [b0241] or ompF [b0929] or ompN [b1377] or ompC [b2215]

412. propanal transport via diffusion (extracellular to periplasm) (PPALtex_b)
   Propanal [periplasm] → Propanal [extracellular]
   Genes: phoE [b0241] or ompF [b0929] or ompN [b1377] or ompC [b2215]

413. propionate transport via diffusion (PPAtex_f)
   Propionate (n-C3:0) [extracellular] → Propionate (n-C3:0) [periplasm]
   Genes: ompN [b1377] or ompF [b0929] or ompC [b2215] or phoE [b0241]

414. propionate transport via diffusion (PPAtex_b)
   Propionate (n-C3:0) [periplasm] → Propionate (n-C3:0) [extracellular]
   Genes: ompN [b1377] or ompF [b0929] or ompC [b2215] or phoE [b0241]

415. 3-phenylpropionate transport via diffusion (extracellular to periplasm) (PPPNtex_f)
   Phenylpropanoate [extracellular] → Phenylpropanoate [periplasm]
   Genes: phoE [b0241] or ompF [b0929] or ompN [b1377] or ompC [b2215]

416. 3-phenylpropionate transport via diffusion (extracellular to periplasm) (PPPNtex_b)
   Phenylpropanoate [periplasm] → Phenylpropanoate [extracellular]
   Genes: phoE [b0241] or ompF [b0929] or ompN [b1377] or ompC [b2215]

417. Phosphonate transport via diffusion (extracellular to periplasm) (PPTtex_f)
   Phosphonate [extracellular] → Phosphonate [periplasm]
   Genes: phoE [b0241] or ompF [b0929] or ompN [b1377] or ompC [b2215]

418. Phosphonate transport via diffusion (extracellular to periplasm) (PPTtex_b)
   Phosphonate [periplasm] → Phosphonate [extracellular]
   Genes: phoE [b0241] or ompF [b0929] or ompN [b1377] or ompC [b2215]

419. L-Prolinylglycine transport via diffusion (extracellular to periplasm) (PROGLYtex_f)
   L-Prolinylglycine [extracellular] → L-Prolinylglycine [periplasm]
   Genes: phoE [b0241] or ompF [b0929] or ompN [b1377] or ompC [b2215]

420. L-Prolinylglycine transport via diffusion (extracellular to periplasm) (PROGLYtex_b)
   L-Prolinylglycine [periplasm] → L-Prolinylglycine [extracellular]
   Genes: phoE [b0241] or ompF [b0929] or ompN [b1377] or ompC [b2215]

421. L-proline transport via diffusion (extracellular to periplasm) (PROtex_f)
   L-Proline [extracellular] → L-Proline [periplasm]
   Genes: ompN [b1377] or ompC [b2215] or phoE [b0241] or ompF [b0929]

422. L-proline transport via diffusion (extracellular to periplasm) (PROtex_b)
   L-Proline [periplasm] → L-Proline [extracellular]
   Genes: ompN [b1377] or ompC [b2215] or phoE [b0241] or ompF [b0929]

423. psicoselysine transporter via diffusion (extracellular) (PSCLYStex_f)
   psicoselysine [extracellular] → psicoselysine [periplasm]
   Genes: ompC [b2215] or ompN [b1377] or phoE [b0241] or ompF [b0929]

424. psicoselysine transporter via diffusion (extracellular) (PSCLYStex_b)
   psicoselysine [periplasm] → psicoselysine [extracellular]
   Genes: ompC [b2215] or ompN [b1377] or phoE [b0241] or ompF [b0929]

425. phospho-L-serine transport via diffusion (extracellular to periplasm) (PSERtex_f)
   O-Phospho-L-serine [extracellular] → O-Phospho-L-serine [periplasm]
   Genes: phoE [b0241] or ompF [b0929] or ompN [b1377] or ompC [b2215]

426. phospho-L-serine transport via diffusion (extracellular to periplasm) (PSERtex_b)
   O-Phospho-L-serine [periplasm] → O-Phospho-L-serine [extracellular]
   Genes: phoE [b0241] or ompF [b0929] or ompN [b1377] or ompC [b2215]

427. putrescine transport via diffusion (extracellular to periplasm) (PTRCtex_f)
   Putrescine [extracellular] → Putrescine [periplasm]
   Genes: phoE [b0241] or ompF [b0929] or ompN [b1377] or ompC [b2215]

428. putrescine transport via diffusion (extracellular to periplasm) (PTRCtex_b)
   Putrescine [periplasm] → Putrescine [extracellular]
   Genes: phoE [b0241] or ompF [b0929] or ompN [b1377] or ompC [b2215]

429. pyridoxamine transport via diffusion (extracellular) (PYDAMtex_f)
   Pyridoxamine [extracellular] → Pyridoxamine [periplasm]
   Genes: ompC [b2215] or ompF [b0929] or ompN [b1377] or phoE [b0241]

430. pyridoxamine transport via diffusion (extracellular) (PYDAMtex_b)
   Pyridoxamine [periplasm] → Pyridoxamine [extracellular]
   Genes: ompC [b2215] or ompF [b0929] or ompN [b1377] or phoE [b0241]

431. pyridoxine transport via diffusion (extracellular) (PYDXNtex_f)
   Pyridoxine [extracellular] → Pyridoxine [periplasm]
   Genes: ompC [b2215] or ompF [b0929] or ompN [b1377] or phoE [b0241]

432. pyridoxine transport via diffusion (extracellular) (PYDXNtex_b)
   Pyridoxine [periplasm] → Pyridoxine [extracellular]
   Genes: ompC [b2215] or ompF [b0929] or ompN [b1377] or phoE [b0241]

433. pyridoxal transport via diffusion (extracellular) (PYDXtex_f)
   Pyridoxal [extracellular] → Pyridoxal [periplasm]
   Genes: ompC [b2215] or ompF [b0929] or ompN [b1377] or phoE [b0241]

434. pyridoxal transport via diffusion (extracellular) (PYDXtex_b)
   Pyridoxal [periplasm] → Pyridoxal [extracellular]
   Genes: ompC [b2215] or ompF [b0929] or ompN [b1377] or phoE [b0241]

435. pyruvate transport via diffusion (extracellular to periplasm) (PYRtex_f)
   Pyruvate [extracellular] → Pyruvate [periplasm]
   Genes: phoE [b0241] or ompF [b0929] or ompN [b1377] or ompC [b2215]

436. pyruvate transport via diffusion (extracellular to periplasm) (PYRtex_b)
   Pyruvate [periplasm] → Pyruvate [extracellular]
   Genes: phoE [b0241] or ompF [b0929] or ompN [b1377] or ompC [b2215]

437. Quinate transport via diffusion (extracellular to periplasm) (QUIN2tex_f)
   Quinate [extracellular] → Quinate [periplasm]
   Genes: ompC [b2215] or ompN [b1377] or phoE [b0241] or ompF [b0929]

438. Quinate transport via diffusion (extracellular to periplasm) (QUIN2tex_b)
   Quinate [periplasm] → Quinate [extracellular]
   Genes: ompC [b2215] or ompN [b1377] or phoE [b0241] or ompF [b0929]

439. Ribose 5-phosphate transport via diffusion (extracellular to periplasm) (R5Ptex_f)
   alpha-D-Ribose 5-phosphate [extracellular] → alpha-D-Ribose 5-phosphate [periplasm]
   Genes: phoE [b0241] or ompF [b0929] or ompN [b1377] or ompC [b2215]

440. Ribose 5-phosphate transport via diffusion (extracellular to periplasm) (R5Ptex_b)
   alpha-D-Ribose 5-phosphate [periplasm] → alpha-D-Ribose 5-phosphate [extracellular]
   Genes: phoE [b0241] or ompF [b0929] or ompN [b1377] or ompC [b2215]

441. ribose transport via diffusion (extracellular to periplasm) (RIBtex_f)
   D-Ribose [extracellular] → D-Ribose [periplasm]
   Genes: phoE [b0241] or ompF [b0929] or ompN [b1377] or ompC [b2215]

442. ribose transport via diffusion (extracellular to periplasm) (RIBtex_b)
   D-Ribose [periplasm] → D-Ribose [extracellular]
   Genes: phoE [b0241] or ompF [b0929] or ompN [b1377] or ompC [b2215]

443. L-rhamnose transport via diffusion (extracellular to periplasm) (RMNtex_f)
   L-Rhamnose [extracellular] → L-Rhamnose [periplasm]
   Genes: ompC [b2215] or phoE [b0241] or ompF [b0929] or ompN [b1377]

444. L-rhamnose transport via diffusion (extracellular to periplasm) (RMNtex_b)
   L-Rhamnose [periplasm] → L-Rhamnose [extracellular]
   Genes: ompC [b2215] or phoE [b0241] or ompF [b0929] or ompN [b1377]

445. D-sorbitol transport via diffusion (extracellular to periplasm) (SBTtex_f)
   D-Sorbitol [extracellular] → D-Sorbitol [periplasm]
   Genes: phoE [b0241] or ompF [b0929] or ompN [b1377] or ompC [b2215]

446. D-sorbitol transport via diffusion (extracellular to periplasm) (SBTtex_b)
   D-Sorbitol [periplasm] → D-Sorbitol [extracellular]
   Genes: phoE [b0241] or ompF [b0929] or ompN [b1377] or ompC [b2215]

447. selenate transport via diffusion (extracellular to periplasm) (SELtex_f)
   Selenate [extracellular] → Selenate [periplasm]
   Genes: ompN [b1377] or ompF [b0929] or ompC [b2215] or phoE [b0241]

448. selenate transport via diffusion (extracellular to periplasm) (SELtex_b)
   Selenate [periplasm] → Selenate [extracellular]
   Genes: ompN [b1377] or ompF [b0929] or ompC [b2215] or phoE [b0241]

449. L-serine transport via diffusion (extracellular to periplasm) (SERtex_f)
   L-Serine [extracellular] → L-Serine [periplasm]
   Genes: phoE [b0241] or ompF [b0929] or ompN [b1377] or ompC [b2215]

450. L-serine transport via diffusion (extracellular to periplasm) (SERtex_b)
   L-Serine [periplasm] → L-Serine [extracellular]
   Genes: phoE [b0241] or ompF [b0929] or ompN [b1377] or ompC [b2215]

451. shikimate transport via diffusion (extracellular to periplasm) (SKMtex_f)
   Shikimate [extracellular] → Shikimate [periplasm]
   Genes: phoE [b0241] or ompF [b0929] or ompN [b1377] or ompC [b2215]

452. shikimate transport via diffusion (extracellular to periplasm) (SKMtex_b)
   Shikimate [periplasm] → Shikimate [extracellular]
   Genes: phoE [b0241] or ompF [b0929] or ompN [b1377] or ompC [b2215]

453. selenite transport via diffusion (extracellular to periplasm) (SLNTtex_f)
   selenite [extracellular] → selenite [periplasm]
   Genes: ompN [b1377] or ompF [b0929] or ompC [b2215] or phoE [b0241]

454. selenite transport via diffusion (extracellular to periplasm) (SLNTtex_b)
   selenite [periplasm] → selenite [extracellular]
   Genes: ompN [b1377] or ompF [b0929] or ompC [b2215] or phoE [b0241]

455. SO2 transport via diffusion (extracellular to periplasm) (SO2tex_f)
   sulfur dioxide [extracellular] → sulfur dioxide [periplasm]
   Genes: phoE [b0241] or ompF [b0929] or ompN [b1377] or ompC [b2215]

456. SO2 transport via diffusion (extracellular to periplasm) (SO2tex_b)
   sulfur dioxide [periplasm] → sulfur dioxide [extracellular]
   Genes: phoE [b0241] or ompF [b0929] or ompN [b1377] or ompC [b2215]

457. sulfite transport via diffusion (extracellular to periplasm) (SO3tex_f)
   Sulfite [extracellular] → Sulfite [periplasm]
   Genes: phoE [b0241] or ompF [b0929] or ompN [b1377] or ompC [b2215]

458. sulfite transport via diffusion (extracellular to periplasm) (SO3tex_b)
   Sulfite [periplasm] → Sulfite [extracellular]
   Genes: phoE [b0241] or ompF [b0929] or ompN [b1377] or ompC [b2215]

459. sulfate transport via diffusion (extracellular to periplasm) (SO4tex_f)
   Sulfate [extracellular] → Sulfate [periplasm]
   Genes: phoE [b0241] or ompF [b0929] or ompN [b1377] or ompC [b2215]

460. sulfate transport via diffusion (extracellular to periplasm) (SO4tex_b)
   Sulfate [periplasm] → Sulfate [extracellular]
   Genes: phoE [b0241] or ompF [b0929] or ompN [b1377] or ompC [b2215]

461. spermidine transport via diffusion (extracellular to periplasm) (SPMDtex_f)
   Spermidine [extracellular] → Spermidine [periplasm]
   Genes: phoE [b0241] or ompF [b0929] or ompN [b1377] or ompC [b2215]

462. spermidine transport via diffusion (extracellular to periplasm) (SPMDtex_b)
   Spermidine [periplasm] → Spermidine [extracellular]
   Genes: phoE [b0241] or ompF [b0929] or ompN [b1377] or ompC [b2215]

463. succinate transport via diffusion (extracellular to periplasm) (SUCCtex_f)
   Succinate [extracellular] → Succinate [periplasm]
   Genes: phoE [b0241] or ompF [b0929] or ompN [b1377] or ompC [b2215]

464. succinate transport via diffusion (extracellular to periplasm) (SUCCtex_b)
   Succinate [periplasm] → Succinate [extracellular]
   Genes: phoE [b0241] or ompF [b0929] or ompN [b1377] or ompC [b2215]

465. sucrose transport transport via diffusion (extracellular to periplasm) (SUCRtex_f)
   Sucrose [extracellular] → Sucrose [periplasm]
   Genes: phoE [b0241] or ompF [b0929] or ompN [b1377] or ompC [b2215]

466. sucrose transport transport via diffusion (extracellular to periplasm) (SUCRtex_b)
   Sucrose [periplasm] → Sucrose [extracellular]
   Genes: phoE [b0241] or ompF [b0929] or ompN [b1377] or ompC [b2215]

467. sulfoaceate transport via diffusion (extracellular to periplasm) (SULFACtex_f)
   sulfoacetate [extracellular] → sulfoacetate [periplasm]
   Genes: ompN [b1377] or ompC [b2215] or phoE [b0241] or ompF [b0929]

468. sulfoaceate transport via diffusion (extracellular to periplasm) (SULFACtex_b)
   sulfoacetate [periplasm] → sulfoacetate [extracellular]
   Genes: ompN [b1377] or ompC [b2215] or phoE [b0241] or ompF [b0929]

469. D-tartrate transport via diffusion (extracellular to periplasm) (TARTRDtex_f)
   D-tartrate [extracellular] → D-tartrate [periplasm]
   Genes: ompN [b1377] or ompC [b2215] or phoE [b0241] or ompF [b0929]

470. D-tartrate transport via diffusion (extracellular to periplasm) (TARTRDtex_b)
   D-tartrate [periplasm] → D-tartrate [extracellular]
   Genes: ompN [b1377] or ompC [b2215] or phoE [b0241] or ompF [b0929]

471. Tartrate transport via diffusion (extracellular to periplasm) (TARTRtex_f)
   L-tartrate [extracellular] → L-tartrate [periplasm]
   Genes: phoE [b0241] or ompF [b0929] or ompN [b1377] or ompC [b2215]

472. Tartrate transport via diffusion (extracellular to periplasm) (TARTRtex_b)
   L-tartrate [periplasm] → L-tartrate [extracellular]
   Genes: phoE [b0241] or ompF [b0929] or ompN [b1377] or ompC [b2215]

473. taurine transport via diffusion (extracellular to periplasm) (TAURtex_f)
   Taurine [extracellular] → Taurine [periplasm]
   Genes: phoE [b0241] or ompF [b0929] or ompN [b1377] or ompC [b2215]

474. taurine transport via diffusion (extracellular to periplasm) (TAURtex_b)
   Taurine [periplasm] → Taurine [extracellular]
   Genes: phoE [b0241] or ompF [b0929] or ompN [b1377] or ompC [b2215]

475. Thiocyanate transport via diffusion (extracellular to periplasm) (TCYNTtex_f)
   Thiocyanate [extracellular] → Thiocyanate [periplasm]
   Genes: phoE [b0241] or ompF [b0929] or ompN [b1377] or ompC [b2215]

476. Thiocyanate transport via diffusion (extracellular to periplasm) (TCYNTtex_b)
   Thiocyanate [periplasm] → Thiocyanate [extracellular]
   Genes: phoE [b0241] or ompF [b0929] or ompN [b1377] or ompC [b2215]

477. thymidine transport via diffusion (extracellular to periplasm) (THMDtex_f)
   Thymidine [extracellular] → Thymidine [periplasm]
   Genes: phoE [b0241] or ompF [b0929] or ompN [b1377] or ompC [b2215]

478. thymidine transport via diffusion (extracellular to periplasm) (THMDtex_b)
   Thymidine [periplasm] → Thymidine [extracellular]
   Genes: phoE [b0241] or ompF [b0929] or ompN [b1377] or ompC [b2215]

479. Thiamine transport via diffusion (extracellular to periplasm) (THMtex_f)
   Thiamin [extracellular] → Thiamin [periplasm]
   Genes: phoE [b0241] or ompF [b0929] or ompN [b1377] or ompC [b2215]

480. Thiamine transport via diffusion (extracellular to periplasm) (THMtex_b)
   Thiamin [periplasm] → Thiamin [extracellular]
   Genes: phoE [b0241] or ompF [b0929] or ompN [b1377] or ompC [b2215]

481. phospho-L-threonine transport via diffusion (extracellular to periplasm) (THRPtex_f)
   L-Threonine O-3-phosphate [extracellular] → L-Threonine O-3-phosphate [periplasm]
   Genes: phoE [b0241] or ompF [b0929] or ompN [b1377] or ompC [b2215]

482. phospho-L-threonine transport via diffusion (extracellular to periplasm) (THRPtex_b)
   L-Threonine O-3-phosphate [periplasm] → L-Threonine O-3-phosphate [extracellular]
   Genes: phoE [b0241] or ompF [b0929] or ompN [b1377] or ompC [b2215]

483. L-threonine transport via diffusion (extracellular to periplasm) (THRtex_f)
   L-Threonine [extracellular] → L-Threonine [periplasm]
   Genes: phoE [b0241] or ompF [b0929] or ompN [b1377] or ompC [b2215]

484. L-threonine transport via diffusion (extracellular to periplasm) (THRtex_b)
   L-Threonine [periplasm] → L-Threonine [extracellular]
   Genes: phoE [b0241] or ompF [b0929] or ompN [b1377] or ompC [b2215]

485. thymine transport via diffusion (extracellular to periplasm) (THYMtex_f)
   Thymine [extracellular] → Thymine [periplasm]
   Genes: ompF [b0929] or ompN [b1377] or ompC [b2215] or phoE [b0241]

486. thymine transport via diffusion (extracellular to periplasm) (THYMtex_b)
   Thymine [periplasm] → Thymine [extracellular]
   Genes: ompF [b0929] or ompN [b1377] or ompC [b2215] or phoE [b0241]

487. Trimethylamine N-oxide transport via diffusion (extracellular to periplasm) (TMAOtex_f)
   Trimethylamine N-oxide [extracellular] → Trimethylamine N-oxide [periplasm]
   Genes: phoE [b0241] or ompF [b0929] or ompN [b1377] or ompC [b2215]

488. Trimethylamine N-oxide transport via diffusion (extracellular to periplasm) (TMAOtex_b)
   Trimethylamine N-oxide [periplasm] → Trimethylamine N-oxide [extracellular]
   Genes: phoE [b0241] or ompF [b0929] or ompN [b1377] or ompC [b2215]

489. Trimethylamine transport via diffusion (extracellular to periplasm) (TMAtex_f)
   trimethylamine [extracellular] → trimethylamine [periplasm]
   Genes: phoE [b0241] or ompF [b0929] or ompN [b1377] or ompC [b2215]

490. Trimethylamine transport via diffusion (extracellular to periplasm) (TMAtex_b)
   trimethylamine [periplasm] → trimethylamine [extracellular]
   Genes: phoE [b0241] or ompF [b0929] or ompN [b1377] or ompC [b2215]

491. trehalose transport via diffusion (extracellular to periplasm) (TREtex_f)
   Trehalose [extracellular] → Trehalose [periplasm]
   Genes: phoE [b0241] or ompF [b0929] or ompN [b1377] or ompC [b2215]

492. trehalose transport via diffusion (extracellular to periplasm) (TREtex_b)
   Trehalose [periplasm] → Trehalose [extracellular]
   Genes: phoE [b0241] or ompF [b0929] or ompN [b1377] or ompC [b2215]

493. L-tryptophan transport via diffusion (extracellular to periplasm) (TRPtex_f)
   L-Tryptophan [extracellular] → L-Tryptophan [periplasm]
   Genes: phoE [b0241] or ompF [b0929] or ompN [b1377] or ompC [b2215]

494. L-tryptophan transport via diffusion (extracellular to periplasm) (TRPtex_b)
   L-Tryptophan [periplasm] → L-Tryptophan [extracellular]
   Genes: phoE [b0241] or ompF [b0929] or ompN [b1377] or ompC [b2215]

495. thiosulfate transport via diffusion (extracellular to periplasm) (TSULtex_f)
   Thiosulfate [extracellular] → Thiosulfate [periplasm]
   Genes: phoE [b0241] or ompF [b0929] or ompN [b1377] or ompC [b2215]

496. thiosulfate transport via diffusion (extracellular to periplasm) (TSULtex_b)
   Thiosulfate [periplasm] → Thiosulfate [extracellular]
   Genes: phoE [b0241] or ompF [b0929] or ompN [b1377] or ompC [b2215]

497. Tetracycline transport via diffusion (extracellular to periplasm) (TTRCYCtex_f)
   tetracycline [extracellular] → tetracycline [periplasm]
   Genes: ompN [b1377] or ompC [b2215] or ompF [b0929] or phoE [b0241]

498. Tetracycline transport via diffusion (extracellular to periplasm) (TTRCYCtex_b)
   tetracycline [periplasm] → tetracycline [extracellular]
   Genes: ompN [b1377] or ompC [b2215] or ompF [b0929] or phoE [b0241]

499. tungstate transport via diffusion (extracellular to periplasm) (TUNGStex_f)
   tungstate [extracellular] → tungstate [periplasm]
   Genes: ompC [b2215] or ompN [b1377] or phoE [b0241] or ompF [b0929]

500. tungstate transport via diffusion (extracellular to periplasm) (TUNGStex_b)
   tungstate [periplasm] → tungstate [extracellular]
   Genes: ompC [b2215] or ompN [b1377] or phoE [b0241] or ompF [b0929]

501. tyramine transport via diffusion (extracellular to periplasm) (TYMtex_f)
   Tyramine [extracellular] → Tyramine [periplasm]
   Genes: phoE [b0241] or ompF [b0929] or ompN [b1377] or ompC [b2215]

502. tyramine transport via diffusion (extracellular to periplasm) (TYMtex_b)
   Tyramine [periplasm] → Tyramine [extracellular]
   Genes: phoE [b0241] or ompF [b0929] or ompN [b1377] or ompC [b2215]

503. phopho-L-tyrosine transport via diffusion (extracellular to periplasm) (TYRPtex_f)
   Phosphotyrosine [extracellular] → Phosphotyrosine [periplasm]
   Genes: ompC [b2215] or phoE [b0241] or ompF [b0929] or ompN [b1377]

504. phopho-L-tyrosine transport via diffusion (extracellular to periplasm) (TYRPtex_b)
   Phosphotyrosine [periplasm] → Phosphotyrosine [extracellular]
   Genes: ompC [b2215] or phoE [b0241] or ompF [b0929] or ompN [b1377]

505. L-tyrosine transport via diffusion (extracellular to periplasm) (TYRtex_f)
   L-Tyrosine [extracellular] → L-Tyrosine [periplasm]
   Genes: phoE [b0241] or ompF [b0929] or ompN [b1377] or ompC [b2215]

506. L-tyrosine transport via diffusion (extracellular to periplasm) (TYRtex_b)
   L-Tyrosine [periplasm] → L-Tyrosine [extracellular]
   Genes: phoE [b0241] or ompF [b0929] or ompN [b1377] or ompC [b2215]

507. UDP-N-acetyl-D-glucosamine transport via diffusion (extracellular to periplasm) (UACGAMtex_f)
   UDP-N-acetyl-D-glucosamine [extracellular] → UDP-N-acetyl-D-glucosamine [periplasm]
   Genes: phoE [b0241] or ompF [b0929] or ompN [b1377] or ompC [b2215]

508. UDP-N-acetyl-D-glucosamine transport via diffusion (extracellular to periplasm) (UACGAMtex_b)
   UDP-N-acetyl-D-glucosamine [periplasm] → UDP-N-acetyl-D-glucosamine [extracellular]
   Genes: phoE [b0241] or ompF [b0929] or ompN [b1377] or ompC [b2215]

509. UDP-N-acetyl-D-galactosamine transport via diffusion (extracellular to periplasm) (UDPACGALtex_f)
   UDP-N-acetyl-D-galactosamine [extracellular] → UDP-N-acetyl-D-galactosamine [periplasm]
   Genes: phoE [b0241] or ompF [b0929] or ompN [b1377] or ompC [b2215]

510. UDP-N-acetyl-D-galactosamine transport via diffusion (extracellular to periplasm) (UDPACGALtex_b)
   UDP-N-acetyl-D-galactosamine [periplasm] → UDP-N-acetyl-D-galactosamine [extracellular]
   Genes: phoE [b0241] or ompF [b0929] or ompN [b1377] or ompC [b2215]

511. UDPgalactose transport via diffusion (extracellular to periplasm) (UDPGALtex_f)
   UDPgalactose [extracellular] → UDPgalactose [periplasm]
   Genes: phoE [b0241] or ompF [b0929] or ompN [b1377] or ompC [b2215]

512. UDPgalactose transport via diffusion (extracellular to periplasm) (UDPGALtex_b)
   UDPgalactose [periplasm] → UDPgalactose [extracellular]
   Genes: phoE [b0241] or ompF [b0929] or ompN [b1377] or ompC [b2215]

513. UDP-D-glucuronate transport via diffusion (extracellular to periplasm) (UDPGLCURtex_f)
   UDP-D-glucuronate [extracellular] → UDP-D-glucuronate [periplasm]
   Genes: phoE [b0241] or ompF [b0929] or ompN [b1377] or ompC [b2215]

514. UDP-D-glucuronate transport via diffusion (extracellular to periplasm) (UDPGLCURtex_b)
   UDP-D-glucuronate [periplasm] → UDP-D-glucuronate [extracellular]
   Genes: phoE [b0241] or ompF [b0929] or ompN [b1377] or ompC [b2215]

515. UDPglucose transport via diffusion (extracellular to periplasm) (UDPGtex_f)
   UDPglucose [extracellular] → UDPglucose [periplasm]
   Genes: phoE [b0241] or ompF [b0929] or ompN [b1377] or ompC [b2215]

516. UDPglucose transport via diffusion (extracellular to periplasm) (UDPGtex_b)
   UDPglucose [periplasm] → UDPglucose [extracellular]
   Genes: phoE [b0241] or ompF [b0929] or ompN [b1377] or ompC [b2215]

517. UMP transport via diffusion (extracellular to periplasm) (UMPtex_f)
   UMP [extracellular] → UMP [periplasm]
   Genes: ompF [b0929] or ompN [b1377] or ompC [b2215] or phoE [b0241]

518. UMP transport via diffusion (extracellular to periplasm) (UMPtex_b)
   UMP [periplasm] → UMP [extracellular]
   Genes: ompF [b0929] or ompN [b1377] or ompC [b2215] or phoE [b0241]

519. uracil transport via diffusion (extracellular to periplasm) (URAtex_f)
   Uracil [extracellular] → Uracil [periplasm]
   Genes: phoE [b0241] or ompF [b0929] or ompN [b1377] or ompC [b2215]

520. uracil transport via diffusion (extracellular to periplasm) (URAtex_b)
   Uracil [periplasm] → Uracil [extracellular]
   Genes: phoE [b0241] or ompF [b0929] or ompN [b1377] or ompC [b2215]

521. Urea transport via diffusion (extracellular to periplasm) (UREAtex_f)
   Urea [extracellular] → Urea [periplasm]
   Genes: phoE [b0241] or ompF [b0929] or ompN [b1377] or ompC [b2215]

522. Urea transport via diffusion (extracellular to periplasm) (UREAtex_b)
   Urea [periplasm] → Urea [extracellular]
   Genes: phoE [b0241] or ompF [b0929] or ompN [b1377] or ompC [b2215]

523. L-valine transport via diffusion (extracellular to periplasm) (VALtex_f)
   L-Valine [extracellular] → L-Valine [periplasm]
   Genes: phoE [b0241] or ompF [b0929] or ompN [b1377] or ompC [b2215]

524. L-valine transport via diffusion (extracellular to periplasm) (VALtex_b)
   L-Valine [periplasm] → L-Valine [extracellular]
   Genes: phoE [b0241] or ompF [b0929] or ompN [b1377] or ompC [b2215]

525. xanthine transport via diffusion (extracellular to periplasm) (XANtex_f)
   Xanthine [extracellular] → Xanthine [periplasm]
   Genes: phoE [b0241] or ompF [b0929] or ompN [b1377] or ompC [b2215]

526. xanthine transport via diffusion (extracellular to periplasm) (XANtex_b)
   Xanthine [periplasm] → Xanthine [extracellular]
   Genes: phoE [b0241] or ompF [b0929] or ompN [b1377] or ompC [b2215]

527. XMP transport via diffusion (extracellular to periplasm) (XMPtex_f)
   Xanthosine 5'-phosphate [extracellular] → Xanthosine 5'-phosphate [periplasm]
   Genes: phoE [b0241] or ompF [b0929] or ompN [b1377] or ompC [b2215]

528. XMP transport via diffusion (extracellular to periplasm) (XMPtex_b)
   Xanthosine 5'-phosphate [periplasm] → Xanthosine 5'-phosphate [extracellular]
   Genes: phoE [b0241] or ompF [b0929] or ompN [b1377] or ompC [b2215]

529. xanthosine transport via diffusion (extracellular to periplasm) (XTSNtex_f)
   Xanthosine [extracellular] → Xanthosine [periplasm]
   Genes: phoE [b0241] or ompF [b0929] or ompN [b1377] or ompC [b2215]

530. xanthosine transport via diffusion (extracellular to periplasm) (XTSNtex_b)
   Xanthosine [periplasm] → Xanthosine [extracellular]
   Genes: phoE [b0241] or ompF [b0929] or ompN [b1377] or ompC [b2215]

531. L-xylulose transport via diffusion (extracellular to periplasm) (XYLUtex_f)
   L-Xylulose [extracellular] → L-Xylulose [periplasm]
   Genes: phoE [b0241] or ompF [b0929] or ompN [b1377] or ompC [b2215]

532. L-xylulose transport via diffusion (extracellular to periplasm) (XYLUtex_b)
   L-Xylulose [periplasm] → L-Xylulose [extracellular]
   Genes: phoE [b0241] or ompF [b0929] or ompN [b1377] or ompC [b2215]

533. D-xylose transport via diffusion (extracellular to periplasm) (XYLtex_f)
   D-Xylose [extracellular] → D-Xylose [periplasm]
   Genes: phoE [b0241] or ompF [b0929] or ompN [b1377] or ompC [b2215]

534. D-xylose transport via diffusion (extracellular to periplasm) (XYLtex_b)
   D-Xylose [periplasm] → D-Xylose [extracellular]
   Genes: phoE [b0241] or ompF [b0929] or ompN [b1377] or ompC [b2215]

535. zinc (Zn+2) transport via diffusion (extracellular to periplasm) (Zn2tex_f)
   Zinc [extracellular] → Zinc [periplasm]
   Genes: phoE [b0241] or ompF [b0929] or ompN [b1377] or ompC [b2215]

536. zinc (Zn+2) transport via diffusion (extracellular to periplasm) (Zn2tex_b)
   Zinc [periplasm] → Zinc [extracellular]
   Genes: phoE [b0241] or ompF [b0929] or ompN [b1377] or ompC [b2215]